A KEGG organism pathway
Organism: Methanonatronarchaeum sp. AMET6-2 (Prokaryotes > Archaea > Methanobacteriota > Methanonatronarchaeum)
Derived from the reference map by orthology, which does not show that the pathway is active here.

## Genes
* mvk (MU439_02990): mevalonate kinase [K00869; EC 2.7.1.36]
* MU439_03265: catalase [K03781; EC 1.11.1.6]

Name of this pathway: Peroxisome - Methanonatronarchaeum sp. AMET6-2
KEGG pathway meam04146
Class: Cellular Processes > Transport and catabolism

Peroxisomes are essential organelles that play a key role in redox signalling and lipid homeostasis. They contribute to many crucial metabolic processes such as fatty acid oxidation, biosynthesis of ether lipids and free radical detoxification. The biogenesis of peroxisomes starts with the early peroxins PEX3, PEX16 and PEX19 and proceeds via several steps. The import of membrane proteins into peroxisomes needs PEX19 for recognition, targeting and insertion via docking at PEX3. Matrix proteins in the cytosol are recognized by peroxisomal targeting signals (PTS) and transported to the docking complex at the peroxisomal membrane. Peroxisomes' deficiencies lead to severe and often fatal inherited peroxisomal disorders (PD). PDs are usually classified in two groups. The first group is disorders of peroxisome biogenesis which include Zellweger syndrome, and the second group is single peroxisomal enzyme deficiencies.
